L-asparagine biosynthesis III (tRNA-dependent) in an organism or community that the file does not name
Subsystem of bin_067 (David-Lee86/min-com-choc), a genome-scale metabolic model of an organism or community that the file does not name. It holds 4 reactions.

1. L-Glutamine amidohydrolase
   L-glutamine + H2O -> L-glutamate + ammonia + H+  (cytosol)

2. Aspartate--tRNA ligase
   tRNAAsn + L-aspartate + ATP -> an L-aspartyl-[tRNAAsn] + diphosphate + AMP  (cytosol)

3. RXN-20080
   ATP + an L-aspartyl-[tRNAAsn] -> ADP + a 4-phosphooxy-L-aspartyl-[tRNAAsn]  (cytosol)

4. RXN-20081
   a 4-phosphooxy-L-aspartyl-[tRNAAsn] + ammonia -> an L-asparaginyl-[tRNAAsn] + phosphate  (cytosol)